One subsystem of KBase model GCF_000009605.1, a genome-scale metabolic model of Buchnera aphidicola str. APS (Acyrthosiphon pisum): 10 reactions.
The model file names no subsystems; reactions are grouped by the subsystem or pathway that their identifiers have in BiGG, VMH, KEGG or MetaCyc, so a group may be only a fragment of its pathway.

1. LPS heptose kinase I (LPS core synthesis)
   ATP + heptosyl-heptosyl-kdo2-lipidA -> ADP + 4 H+ + phospho-heptosyl-heptosyl-kdo2-lipidA  (cytosol)

2. heptosyltransferase III (LPS core synthesis)
   ADP-L-glycero-D-manno-heptose + phospho-heptosyl-heptosyl-kdo2-lipidA -> ADP + heptosyl-phospho-heptosyl-heptosyl-kdo2-lipidA  (cytosol)

3. LPS heptose kinase II (LPS core synthesis)
   ATP + heptosyl-phospho-heptosyl-heptosyl-kdo2-lipidA -> ADP + H+ + phospho-heptosyl-phospho-heptosyl-heptosyl-kdo2-lipidA  (cytosol)

4. 3-deoxy-D-manno-octulosonic acid transferase III (LPS core biosynthesis)
   CMP-KDO + phospho-heptosyl-phospho-heptosyl-heptosyl-kdo2-lipidA -> CMP + H+ + kdo-phospho-heptosyl-phospho-heptosyl-heptosyl-kdo2-lipidA  (cytosol)

5. rhamnosyltransferase I (LPS core biosynthesis)
   4 H+ + dTDP-rhamnose + kdo-phospho-heptosyl-phospho-heptosyl-heptosyl-kdo2-lipidA -> dTDP + inner core oligosaccharide lipid A  (cytosol)

6. glucosyltransferase I (LPS core synthesis)
   UDP-glucose + inner core oligosaccharide lipid A -> UDP + 4 H+ + glucosyl-inner core oligosaccharide lipid A  (cytosol)

7. galactosyltransferase I (LPS core synthesis)
   UDP-glucose + glucosyl-inner core oligosaccharide lipid A -> UDP + galactosyl-glucosyl-inner core oligosaccharide lipid A  (cytosol)

8. glucosyltransferase II (LPS core synthesis)
   UDP-glucose + galactosyl-glucosyl-inner core oligosaccharide lipid A -> UDP + glucosyl-galactosyl-glucosyl-inner core oligosaccharide lipid A  (cytosol)

9. glucosyltransferase III (LPS core synthesis)
   UDP-glucose + glucosyl-galactosyl-glucosyl-inner core oligosaccharide lipid A -> UDP + glucosyl-glucosyl-galactosyl-glucosyl-inner core oligosaccharide lipid A  (cytosol)

10. heptosyltransferase IV (LPS core synthesis)
   ADP-L-glycero-D-manno-heptose + glucosyl-glucosyl-galactosyl-glucosyl-inner core oligosaccharide lipid A -> ADP + core oligosaccharide lipid A  (cytosol)

Subsystem: Lipopolysaccharide Biosynthesis / Recycling